NP_bin_1_pep (JianfengLiu1/Biohydrogen_GEMs_iMeta): Reactions with no subsystem
Organism: an organism or community that the file does not name
118 reactions and 3 genes.

1. FGFT
   N2-Formyl-N1-(5-phospho-D-ribosyl)glycinamide + 2 H+ + 5,6,7,8-Tetrahydrofolate => N1-(5-Phospho-D-ribosyl)glycinamide + H2O + 5,10-Methenyltetrahydrofolate  (cytosol)
   Genes: NP_bin_1_GM001131

2. Glutamine synthetase (GLNS_1)
   ATP + L-Glutamate + Ammonia => ADP + L-Glutamine + Phosphate  (cytosol)
   Genes: NP_bin_1_GM001277

3. Biomass reaction (Growth)
   0.000223 10-Formyltetrahydrofolate + 0.513689 L-Alanine + 0.000223 S-Adenosyl-L-methionine + 0.295792 L-Arginine + 0.241055 L-Asparagine + 0.241055 L-Aspartate + 54.1248 ATP + 0.005205 Calcium + 0.005205 Chloride + 0.000576 Coenzyme A + 0.0001 Co2+ + 0.133508 CTP + 0.000709 Copper + 0.09158 L-Cysteine + 0.026166 DATP + 0.027017 DCTP + 0.027017 DGTP + 0.026166 DTTP + 0.000223 Flavin adenine dinucleotide oxidized + 0.006715 Fe2+ + 0.007808 Iron (Fe3+) + 0.26316 L-Glutamine + 0.26316 L-Glutamate + 0.612638 Glycine + 0.215096 GTP + 48.6015 H2O + 0.094738 L-Histidine + 0.290529 L-Isoleucine + 0.195193 Potassium + 0.450531 L-Leucine + 0.343161 L-Lysine + 0.153686 L-Methionine + 0.008675 Magnesium + 0.000223 5,10-Methylenetetrahydrofolate + 0.000691 Manganese + 0.0001 Menaquinol 8 + 0.001831 Nicotinamide adenine dinucleotide + 0.000447 Nicotinamide adenine dinucleotide phosphate + 0.185265 L-Phenylalanine + 0.221055 L-Proline + 0.000223 Pyridoxal 5'-phosphate + 0.000223 Riboflavin C17H20N4O6 + 0.215792 L-Serine + 0.004338 Sulfate + 0.000223 5,6,7,8-Tetrahydrofolate + 0.000223 Thiamine diphosphate + 0.253687 L-Threonine + 0.056843 L-Tryptophan + 0.137896 L-Tyrosine + 0.1 Undecaprenyl-diphospho-N-acetylmuramoyl-(N-acetylglucosamine)-L-ala-D-glu-meso-2,6-diaminopimeloyl-D-ala-D-ala + 0.144104 UTP + 0.423162 L-Valine + 0.000341 Zinc => 53.95 ADP + 53.95 H+ + 53.9457 Phosphate + 0.773903 Diphosphate  (cytosol)

4. NADH oxidase (NOX), EC 1.6.3.1, 1.6.3.3
   H+ + Nicotinamide adenine dinucleotide - reduced + O2 => Hydrogen peroxide + Nicotinamide adenine dinucleotide  (cytosol)
   Genes: NP_bin_1_GM001674
   Rhea 11264, 11265; KEGG R07171; MetaNetX MNXR102010

5. 2',3'-Cyclic CMP exchange (EX_23ccmp_e)
   2',3'-Cyclic CMP <=>  (extracellular space)

6. 2',3'-Cyclic GMP exchange (EX_23cgmp_e)
   2',3'-Cyclic GMP <=>  (extracellular space)

7. 2',3'-Cyclic UMP exchange (EX_23cump_e)
   2',3'-Cyclic UMP <=>  (extracellular space)

8. EX_2ameph_e
   2-Aminoethylphosphonate <=>  (extracellular space)

9. 2-Dehydro-3-deoxy-D-gluconate exchange (EX_2ddglcn_e)
   2-Dehydro-3-deoxy-D-gluconate <=>  (extracellular space)

10. 3'-AMP exchange (EX_3amp_e)
   3 AMP <=>  (extracellular space)

11. 4-Aminobutanoate exchange (EX_4abut_e)
   4-Aminobutanoate <=>  (extracellular space)

12. 4 Aminobenzoate exchange (EX_4abz_e)
   4-Aminobenzoate <=>  (extracellular space)

13. 4 hydroxyphenylacetate exchange (EX_4hphac_e)
   4-Hydroxyphenylacetate <=>  (extracellular space)

14. Alpha L Arabinan exchange (EX_Larab_e)
   Alpha L Arabinan <=>  (extracellular space)

15. Acetaldehyde exchange (EX_acald_e)
   Acetaldehyde <=>  (extracellular space)

16. N-Acetyl-D-glucosamine exchange (EX_acgam_e)
   N-Acetyl-D-glucosamine <=>  (extracellular space)

17. EX actn R LPAREN e RPAREN (EX_actn__R_e)
   R Acetoin <=>  (extracellular space)

18. L-Arabinose exchange (EX_arab__L_e)
   L-Arabinose <=>  (extracellular space)

19. 4-Hydroxy-benzyl alcohol exchange (EX_arbt6p_e)
   Arbutin 6-phosphate <=>  (extracellular space)

20. Arbutin exchange (EX_arbt_e)
   Arbutin <=>  (extracellular space)

21. L-Arginine exchange (EX_arg__L_e)
   L-Arginine <=>  (extracellular space)

22. Benzoate exchange (EX_bz_e)
   Benzoate <=>  (extracellular space)

23. Calcium exchange (EX_ca2_e), EC 3.6.3.8
   Calcium <=>  (extracellular space)

24. Cellobiose exchange (EX_cellb_e)
   Cellobiose <=>  (extracellular space)

25. Cys-Gly exchange (EX_cgly_e)
   Cys Gly <=>  (extracellular space)

26. EX ch4s LPAREN e RPAREN (EX_ch4s_e)
   Methanethiol <=>  (extracellular space)

27. Chorismate exchange (EX_chor_e)
   Chorismate <=>  (extracellular space)

28. L-Citrulline exchange (EX_citr__L_e)
   L-Citrulline <=>  (extracellular space)

29. Chloride exchange (EX_cl_e)
   Chloride <=>  (extracellular space)

30. CO2 exchange (EX_co2_e)
   CO2 <=>  (extracellular space)

31. EX co LPAREN e RPAREN (EX_co_e)
   Carbon monoxide <=>  (extracellular space)

32. EX coa LPAREN e RPAREN (EX_coa_e)
   Coenzyme A <=>  (extracellular space)

33. Co2+ exchange (EX_cobalt2_e)
   Co2+ <=>  (extracellular space)

34. Cytosine exchange (EX_csn_e)
   Cytosine <=>  (extracellular space)

35. Cu2+ exchange (EX_cu2_e)
   Copper <=>  (extracellular space)

36. Deoxyadenosine exchange (EX_dad_2_e)
   Deoxyadenosine <=>  (extracellular space)

37. Decanoate (n-C10:0) exchange (EX_dca_e)
   Decanoate (n-C10:0) <=>  (extracellular space)

38. Deoxycytidine exchange (EX_dcyt_e)
   Deoxycytidine <=>  (extracellular space)

39. Deoxyguanosine exchange (EX_dgsn_e)
   Deoxyguanosine <=>  (extracellular space)

40. Diacetyl exchange (EX_diact_e)
   Diacetyl <=>  (extracellular space)

41. Deoxyinosine exchange (EX_din_e)
   Deoxyinosine <=>  (extracellular space)

42. Deoxyuridine exchange (EX_duri_e)
   Deoxyuridine <=>  (extracellular space)

43. Formaldehyde exchange (EX_fald_e)
   Formaldehyde <=>  (extracellular space)

44. Fe2+ exchange (EX_fe2_e)
   Fe2+ <=>  (extracellular space)

45. Fe3+ exchange (EX_fe3_e)
   Iron (Fe3+) <=>  (extracellular space)

46. Ferrypyoverdine  P putida KT2440 specific  exchange (EX_fe3pyovd_kt_e)
   Ferrypyoverdine P putida KT2440 specific <=>  (extracellular space)

47. EX fol LPAREN e RPAREN (EX_fol_e)
   Folate <=>  (extracellular space)

48. D-Fructose exchange (EX_fru_e)
   D-Fructose <=>  (extracellular space)

49. Fumarate exchange (EX_fum_e)
   Fumarate <=>  (extracellular space)

50. Beta D-Galactose exchange (EX_gal_bD_e)
   Beta D-Galactose <=>  (extracellular space)

51. D-Galactose exchange (EX_gal_e)
   D-Galactose <=>  (extracellular space)

52. D-Galactarate exchange (EX_galct__D_e)
   D-Galactarate <=>  (extracellular space)

53. D-Galacturonate exchange (EX_galur_e)
   D-Galacturonate <=>  (extracellular space)

54. D-Glucosamine exchange (EX_gam_e)
   D-Glucosamine <=>  (extracellular space)

55. D-Glucose exchange (EX_glc__D_e)
   D-Glucose <=>  (extracellular space)

56. L-Glutamate exchange (EX_glu__L_e)
   L-Glutamate <=>  (extracellular space)

57. Beta-1,3/1,4-glucan (Barley, n=4, Glc beta1->3,4 Glc) exchange (EX_glucan4_e)
   Beta-1,3/1,4-glucan (Barley, n=4, Glc beta1->3,4 Glc) <=>  (extracellular space)

58. Beta-1,3/1,4-glucan (Barley, n=6, Glc beta1->3,4 Glc) exchange (EX_glucan6_e)
   Beta-1,3/1,4-glucan (Barley, n=6, Glc beta1->3,4 Glc) <=>  (extracellular space)

59. D-Glyceraldehyde exchange (EX_glyald_e)
   D-Glyceraldehyde <=>  (extracellular space)

60. Glycine betaine exchange (EX_glyb_e)
   Glycine betaine <=>  (extracellular space)

61. Glycerol 3-phosphate exchange (EX_glyc3p_e)
   Glycerol 3-phosphate <=>  (extracellular space)

62. Glycerol exchange (EX_glyc_e)
   Glycerol <=>  (extracellular space)

63. Glycolate exchange (EX_glyclt_e)
   Glycolate <=>  (extracellular space)

64. H2O exchange (EX_h2o_e)
   H2O <=>  (extracellular space)

65. Hydrogen sulfide exchange (EX_h2s_e)
   Hydrogen sulfide <=>  (extracellular space)

66. H+ exchange (EX_h_e)
   H+ <=>  (extracellular space)

67. L-Histidine exchange (EX_his__L_e)
   L-Histidine <=>  (extracellular space)

68. Hexanoate (n-C6:0) exchange (EX_hxa_e)
   Hexanoate (n-C6:0) <=>  (extracellular space)

69. L-Isoleucine exchange (EX_ile__L_e)
   L-Isoleucine <=>  (extracellular space)

70. Indole exchange (EX_indole_e)
   Indole <=>  (extracellular space)

71. Inosine exchange (EX_ins_e)
   Inosine <=>  (extracellular space)

72. EX_isobuta_e
   Isobutyric acid <=>  (extracellular space)

73. K+ exchange (EX_k_e)
   Potassium <=>  (extracellular space)

74. Lactose exchange (EX_lcts_e)
   Lactose <=>  (extracellular space)

75. L-Leucine exchange (EX_leu__L_e)
   L-Leucine <=>  (extracellular space)

76. Lipoate exchange (EX_lipoate_e)
   Lipoate <=>  (extracellular space)

77. Laminaribiose exchange (EX_lmn2_e)
   Laminaribiose <=>  (extracellular space)

78. L-Lyxose exchange (EX_lyx__L_e)
   L-Lyxose <=>  (extracellular space)

79. L-Malate exchange (EX_mal__L_e)
   L-Malate <=>  (extracellular space)

80. Maltose exchange (EX_malt_e)
   Maltose <=>  (extracellular space)

81. Maltotriose exchange (EX_malttr_e)
   Maltotriose <=>  (extracellular space)

82. D-Mannose exchange (EX_man_e)
   D-Mannose <=>  (extracellular space)

83. Methanol exchange (EX_meoh_e)
   Methanol <=>  (extracellular space)

84. D-Methionine exchange (EX_met__D_e)
   D-Methionine <=>  (extracellular space)

85. L-Methionine exchange (EX_met__L_e)
   L-Methionine <=>  (extracellular space)

86. Mg exchange (EX_mg2_e)
   Magnesium <=>  (extracellular space)

87. Mn2+ exchange (EX_mn2_e)
   Manganese <=>  (extracellular space)

88. D-Mannitol exchange (EX_mnl_e)
   D-Mannitol <=>  (extracellular space)

89. Nicotinate exchange (EX_nac_e)
   Nicotinate <=>  (extracellular space)

90. Ammonia exchange (EX_nh4_e)
   Ammonium <=>  (extracellular space)

91. Nitrite exchange (EX_no2_e)
   Nitrite <=>  (extracellular space)

92. O2 exchange (EX_o2_e)
   O2 <=>  (extracellular space)

93. Octanoate (n-C8:0) exchange (EX_octa_e)
   Octanoate (n-C8:0) <=>  (extracellular space)

94. Ornithine exchange (EX_orn_e)
   Ornithine <=>  (extracellular space)

95. Phosphate exchange (EX_pi_e)
   Phosphate <=>  (extracellular space)

96. Propanoyl phosphate exchange (EX_ppap_e)
   Propanoyl phosphate <=>  (extracellular space)

97. L-Prolinylglycine exchange (EX_progly_e)
   L-Prolinylglycine <=>  (extracellular space)

98. Pyoverdine  P putida specific  exchange (EX_pyovd_kt_e)
   Pyoverdine P putida specific <=>  (extracellular space)

99. Riboflavin exchange (EX_ribflv_e)
   Riboflavin C17H20N4O6 <=>  (extracellular space)

100. L-Rhamnose exchange (EX_rmn_e)
   L-Rhamnose <=>  (extracellular space)

101. D-Sorbitol exchange (EX_sbt__D_e)
   D-Sorbitol <=>  (extracellular space)

102. Sulfate exchange (EX_so4_e)
   Sulfate <=>  (extracellular space)

103. Succinate exchange (EX_succ_e)
   Succinate <=>  (extracellular space)

104. D-tartrate exchange (EX_tartr__D_e)
   D-tartrate <=>  (extracellular space)

105. Thiamin exchange (EX_thm_e)
   Thiamin <=>  (extracellular space)

106. Thymidine exchange (EX_thymd_e)
   Thymidine <=>  (extracellular space)

107. Trehalose exchange (EX_tre_e)
   Trehalose <=>  (extracellular space)

108. Uracil exchange (EX_ura_e)
   Uracil <=>  (extracellular space)

109. Urea exchange (EX_urea_e)
   Urea <=>  (extracellular space)

110. L-Valine exchange (EX_val__L_e)
   L-Valine <=>  (extracellular space)

111. Xanthine exchange (EX_xan_e)
   Xanthine <=>  (extracellular space)

112. Xanthosine exchange (EX_xtsn_e)
   Xanthosine <=>  (extracellular space)

113. Xylotriose exchange (EX_xyl3_e)
   Xylotriose <=>  (extracellular space)

114. D-Xylose exchange (EX_xyl__D_e)
   D-Xylose <=>  (extracellular space)

115. Xylan (4 backbone units, 1 glcur side chain) exchange (EX_xylan4_e)
   Xylan (4 backbone units, 1 glcur side chain) <=>  (extracellular space)

116. Xylan (8 backbone units, 2 glcur side chain) exchange (EX_xylan8_e)
   Xylan (8 backbone units, 2 glcur side chain) <=>  (extracellular space)

117. Xylobiose exchange (EX_xylb_e)
   Xylobiose <=>  (extracellular space)

118. Zinc exchange (EX_zn2_e)
   Zinc <=>  (extracellular space)